283734.2283 (emmamglass/PATHGENN): Chloroalkane and chloroalkene degradation
Organism: Staphylococcus pseudintermedius
4 reactions and 8 genes.
The model file names no subsystems; reactions are grouped by the subsystem or pathway that their identifiers have in BiGG, VMH, KEGG or MetaCyc, so a group may be only a fragment of its pathway.
Gene identifiers with a prefix, such as efa:EF0111, appear to be sequence matches in KEGG and can belong to other species.

- cis-3-Chloro-2-propene-1-ol + NAD <=> cis-3-Chloroallyl aldehyde + NADH + H+ in the cytosol. cis-3-Chloro-2-propene-1-ol:NAD+ oxidoreductase (EC 1.1.1.1), encoded by efa:EF0111 or reh:H16_B1699 or std:SPPN_10495.
- H2O + cis-3-Chloroallyl aldehyde => cis-3-Chloroacrylic acid + 3 H+ in the cytosol. rxn06890 (EC 1.2.1.3), encoded by ssd:SPSINT_2083 or ssd:SPSINT_1673 or ssd:SPSINT_1785 or sld:T261_0279.
- 2-Chloroethanal + H2O + NAD <=> Chloroacetic acid + NADH + 2 H+ in the cytosol. Chloroacetaldehyde:NAD+ oxidoreductase (EC 1.2.1.-, 1.2.1.3), encoded by ssd:SPSINT_2083 or ssd:SPSINT_1673 or ssd:SPSINT_1785 or sld:T261_0279.
- Ethyne + H2O + ATP + H+ + Reducedferredoxin <=> Ethylene + ADP + Phosphate + Oxidizedferredoxin in the cytosol. Reduced Ferredoxin:Acetylene Oxidoreductase (Atp-Hydrolysing) (EC 1.18.6.1), encoded by mfs:MFS40622_1279.

Genes: efa:EF0111, reh:H16_B1699, std:SPPN_10495, ssd:SPSINT_2083, ssd:SPSINT_1673, ssd:SPSINT_1785, sld:T261_0279, mfs:MFS40622_1279